Limonene and pinene degradation in an organism or community that the file does not name
Subsystem of Skeletal Muscle ['T1(81384)'] (ACabbia/tissueModels-distance), a genome-scale metabolic model of an organism or community that the file does not name. It holds 4 reactions and 5 genes.
The model file names no subsystems; reactions are grouped by the subsystem or pathway that their identifiers have in BiGG, VMH, KEGG or MetaCyc, so a group may be only a fragment of its pathway.

1. cis-2-Methyl-5-isopropylhexa-2,5-dienoyl-CoA hydro-lyase (m) (C2M26DCOAHLm), EC 4.2.1.17
   cis-2-Methyl-5-isopropylhexa-2,5-dienoyl-CoA + water <-> 3-Hydroxy-2,6-dimethyl-5-methylene-heptanoyl-CoA  (mitochondrion)
   Genes: (HGNC:4801 and HGNC:4803) or HGNC:890

2. trans-2-Methyl-5-isopropylhexa-2,5-dienoyl-CoA hydro-lyase (m) (T2M26DCOAHLm), EC 4.2.1.17
   water + trans-2-Methyl-5-isopropylhexa-2,5-dienoyl-CoA <-> 3-Hydroxy-2,6-dimethyl-5-methylene-heptanoyl-CoA  (mitochondrion)
   Genes: (HGNC:4801 and HGNC:4803) or HGNC:890

3. cis-2-Methyl-5-isopropylhexa-2,5-dienoyl-CoA hydro-lyase (x) (C2M26DCOAHLx), EC 4.2.1.17
   cis-2-Methyl-5-isopropylhexa-2,5-dienoyl-CoA + water <-> 3-Hydroxy-2,6-dimethyl-5-methylene-heptanoyl-CoA  (peroxisome)
   Genes: HGNC:3149 or HGNC:3247

4. trans-2-Methyl-5-isopropylhexa-2,5-dienoyl-CoA hydro-lyase (x) (T2M26DCOAHLx), EC 4.2.1.17
   water + trans-2-Methyl-5-isopropylhexa-2,5-dienoyl-CoA <-> 3-Hydroxy-2,6-dimethyl-5-methylene-heptanoyl-CoA  (peroxisome)
   Genes: HGNC:3149 or HGNC:3247